A KEGG organism pathway
Organism: Erwinia amylovora CFBP1430 (Prokaryotes > Bacteria > Enterobacteria > Erwinia)
Derived from the reference map by orthology, which does not show that the pathway is active here.

Reactions:
  L-Tyrosine <=> 3-(4-Hydroxyphenyl)pyruvate. L-Tyrosine + 2-Oxoglutarate <=> 3-(4-Hydroxyphenyl)pyruvate + L-Glutamate (R00734, EC 2.6.1.1, 2.6.1.57, 2.6.1.9). Catalysed by aspartate aminotransferase: aspC (EAMY_1363); histidinol-phosphate aminotransferase: hisC (EAMY_2222); aromatic-amino-acid transaminase: tyrB (EAMY_3303).
  Prephenate => 3-(4-Hydroxyphenyl)pyruvate. Prephenate + NAD+ <=> 3-(4-Hydroxyphenyl)pyruvate + CO2 + NADH + H+ (R01728, EC 1.3.1.12). Catalysed by chorismate mutase / prephenate dehydrogenase: tyrA (EAMY_0827).

This pathway is Novobiocin biosynthesis - Erwinia amylovora CFBP1430.
KEGG pathway eam00401
Class: Metabolism > Biosynthesis of other secondary metabolites
